One subsystem of alpha_day_rs (Subasree514/Flux_Simulations), a genome-scale metabolic model of an organism or community that the file does not name: 7 reactions.

- ERYTHROSE-4P + PHOSPHO-ENOL-PYRUVATE + H2O -> 3-DEOXY-D-ARABINO-HEPTULOSONATE-7-P + Pi in the plastid. DAHPSYN-RXN:2-dehydro-3-deoxyphosphoheptonate aldolase (EC 2.5.1.54), no gene assigned.
- 3-DEOXY-D-ARABINO-HEPTULOSONATE-7-P -> 5-Dehydroquinate + Pi in the plastid. 3-DEHYDROQUINATE-SYNTHASE-RXN:NIL (EC 4.2.3.4), no gene assigned.
- 5-Dehydroquinate -> 3-DEHYDRO-SHIKIMATE + H+ + H2O in the plastid. 3-DEHYDROQUINATE-DEHYDRATASE-RXN:NIL (EC 4.2.1.10), no gene assigned.
- 3-DEHYDRO-SHIKIMATE + NADPH + 2 H+ -> NADP + Shikimate in the plastid. SHIKIMATE-5-DEHYDROGENASE-RXN:Shikimate 5-dehydrogenase (EC 1.1.1.25), no gene assigned.
- ATP + Shikimate -> ADP + H+ + SHIKIMATE-5P in the plastid. SHIKIMATE-KINASE-RXN:shikimate-kinase (EC 2.7.1.71), no gene assigned.
- PHOSPHO-ENOL-PYRUVATE + SHIKIMATE-5P -> 3-ENOLPYRUVYL-SHIKIMATE-5P + Pi in the plastid. 2.5.1.19-RXN:NIL, no gene assigned.
- 3-ENOLPYRUVYL-SHIKIMATE-5P -> Chorismate + Pi in the plastid. CHORISMATE-SYNTHASE-RXN:Chorismate synthase (EC 4.2.3.5), no gene assigned.

Subsystem: Chorismate Biosynthesis